Cardiolipin Biosynthesis CL(i-12:0/i-15:0/i-13:0/i-13:0) (SMP0052165, PW053073)

Organism: Homo sapiens
Category: Disease

Summary:
Cardiolipin (CL) is an important component of the inner mitochondrial membrane where it constitutes about 20% of the total lipid composition. It is essential for the optimal function of numerous enzymes that are involved in mitochondrial energy metabolism. (Wikipedia) Cardiolipin biosynthesis occurs mainly in the mitochondria, but there also exists an alternative synthesis route for CDP-diacylglycerol that takes place in the endoplasmic reticulum. This second route may supplement this pathway. All membrane-localized enzymes are coloured dark green in the image. First, dihydroxyacetone phosphate (or glycerone phosphate) from glycolysis is used by the cytosolic enzyme glycerol-3-phosphate dehydrogenase [NAD(+)] to synthesize sn-glycerol 3-phosphate. Second, the mitochondrial outer membrane enzyme glycerol-3-phosphate acyltransferase esterifies an acyl-group to the sn-1 position of sn-glycerol 3-phosphate to form 1-acyl-sn-glycerol 3-phosphate (lysophosphatidic acid or LPA). Third, the enzyme 1-acyl-sn-glycerol-3-phosphate acyltransferase converts LPA into phosphatidic acid (PA or 1,2-diacyl-sn-glycerol 3-phosphate) by esterifying an acyl-group to the sn-2 position of the glycerol backbone. PA is then transferred to the inner mitochondrial membrane to continue cardiolipin synthesis. Fourth, magnesium-dependent phosphatidate cytidylyltransferase catalyzes the conversion of PA into CDP-diacylglycerol. Fifth, CDP-diacylglycerol--glycerol-3-phosphate 3-phosphatidyltransferase synthesizes phosphatidylglycerophosphate (PGP). Sixth, phosphatidylglycerophosphatase and protein-tyrosine phosphatase dephosphorylates PGP to form phosphatidylglycerol (PG). Last, cardiolipin synthase catalyzes the synthesis of cardiolipin by transferring a phosphatidyl group from a second CDP-diacylglycerol to PG. It requires a divalent metal cation cofactor. Newly synthesized cardiolipins undergo remodeling, a process carried out by the enzyme tafazzin. A mutated tafazzin gene disrupts this post-synthetic remodeling and causes Barth syndrome (BTHS), an X-linked human disease (PMID: 16973164). BTHS patients seem to lack acyl specificity and consequently, many potential cardiolipin species can exist (PMID: 16226238).

Steps:
1. NADH + Dihydroxyacetone phosphate + Hydrogen Ion => NAD + Glycerol 3-phosphate; catalyst: Glycerol-3-phosphate dehydrogenase [NAD(+)], cytoplasmic (GPD1)
2. Isododecanoyl-CoA + Glycerol 3-phosphate => Coenzyme A + LPA(i-12:0/0:0); catalyst: Glycerol-3-phosphate acyltransferase 1, mitochondrial (GPAM)
3. LPA(i-12:0/0:0) + Isopentadecanoyl-CoA => Coenzyme A + PA(i-12:0/i-15:0); catalyst: 1-acyl-sn-glycerol-3-phosphate acyltransferase epsilon (AGPAT5)
4. Cytidine triphosphate + PA(i-12:0/i-15:0) => Pyrophosphate + CDP-DG(i-12:0/i-15:0); catalyst: Phosphatidate cytidylyltransferase 2 (CDS2); EC 2.7.7.41
5. Glycerol 3-phosphate + CDP-DG(i-12:0/i-15:0) => PGP(i-12:0/i-15:0) + Cytidine monophosphate; catalyst: CDP-diacylglycerol--glycerol-3-phosphate 3-phosphatidyltransferase, mitochondrial (PGS1); EC 2.7.8.5
6. PGP(i-12:0/i-15:0) + Water => PG(i-12:0/i-15:0) + Phosphate; catalyst: Phosphatidylglycerophosphatase and protein-tyrosine phosphatase 1 (PTPMT1)
7. CDP-DG(i-13:0/i-13:0) + PG(i-12:0/i-15:0) => Cytidine monophosphate + CL(i-12:0/i-15:0/i-13:0/i-13:0); catalyst: Cardiolipin synthase (CRLS1)

Linked pathways:
Glycolysis via Dihydroxyacetone phosphate

Proteins:
Phosphatidate cytidylyltransferase 2 (CDS2, O95674); Cardiolipin synthase (CRLS1, Q9UJA2); CDP-diacylglycerol--glycerol-3-phosphate 3-phosphatidyltransferase, mitochondrial (PGS1, Q32NB8); Glycerol-3-phosphate acyltransferase 1, mitochondrial (GPAM, Q9HCL2); Glycerol-3-phosphate dehydrogenase [NAD(+)], cytoplasmic (GPD1, P21695); Phosphatidylglycerophosphatase and protein-tyrosine phosphatase 1 (PTPMT1, Q8WUK0); 1-acyl-sn-glycerol-3-phosphate acyltransferase epsilon (AGPAT5, Q9NUQ2)

Metabolites:
CDP-DG(i-12:0/i-15:0); CDP-DG(i-13:0/i-13:0); CL(i-12:0/i-15:0/i-13:0/i-13:0); Coenzyme A; Cytidine monophosphate; Cytidine triphosphate; Dihydroxyacetone phosphate; Glycerol 3-phosphate; Hydrogen Ion; Isododecanoyl-CoA; Isopentadecanoyl-CoA; LPA(i-12:0/0:0); NAD; NADH; PA(i-12:0/i-15:0); PG(i-12:0/i-15:0); PGP(i-12:0/i-15:0); Phosphate; Pyrophosphate; Water

References:
PMID 16678169, PMID 21173190, PMID 22409430, PMID 18238778, PMID 16460752, PMID 24549054, PMID 7772607, PMID 14702039, PMID 17974005